KBase model GCF_000277125.1: Transport, Inner Membrane
Organism: Mycobacterium intracellulare ATCC 13950
20 reactions and 19 genes.
The model file names no subsystems; reactions are grouped by the subsystem or pathway that their identifiers have in BiGG, VMH, KEGG or MetaCyc, so a group may be only a fragment of its pathway.

1. ATP phosphohydrolase (glycerol-3-phosphate-importing) (rxn05158_c0), EC 3.6.3.20, 7.6.2.j
   H2O [cytosol] + ATP [cytosol] + Glycerol-3-phosphate [extracellular space] => ADP [cytosol] + Phosphate [cytosol] + H+ [cytosol] + Glycerol-3-phosphate [cytosol]
   Genes: OCU_RS37020

2. nonpolar-amino-acid-transporting ATPase (rxn05161_c0), EC 3.6.3.22
   H2O [cytosol] + ATP [cytosol] + L-Leucine [extracellular space] => ADP [cytosol] + Phosphate [cytosol] + H+ [cytosol] + L-Leucine [cytosol]
   Genes: OCU_RS34255

3. ethanesulfonate transport via ABC system (rxn05552_c0)
   H2O [cytosol] + ATP [cytosol] + ethanesulfonate [extracellular space] => ADP [cytosol] + Phosphate [cytosol] + H+ [cytosol] + ethanesulfonate [cytosol]
   Genes: OCU_RS36765 and OCU_RS36770 and OCU_RS48420

4. ATP phosphohydrolase (taurine-importing) (rxn05172_c0), EC 3.6.3.36, 3.A.1.17.-
   H2O [cytosol] + ATP [cytosol] + Taurine [extracellular space] => ADP [cytosol] + Phosphate [cytosol] + H+ [cytosol] + Taurine [cytosol]
   Genes: OCU_RS36765 and OCU_RS36770 and OCU_RS48420

5. L-arabinose transport via ABC system (rxn05173_c0)
   H2O [cytosol] + ATP [cytosol] + L-Arabinose [extracellular space] => ADP [cytosol] + Phosphate [cytosol] + H+ [cytosol] + L-Arabinose [cytosol]
   Genes: OCU_RS35040

6. ATP phosphohydrolase (disaccharide-importing) (rxn05608_c0), EC 3.6.3.18
   H2O [cytosol] + ATP [cytosol] + Amylotriose [extracellular space] => ADP [cytosol] + Phosphate [cytosol] + H+ [cytosol] + Amylotriose [cytosol]
   Genes: OCU_RS31265 and OCU_RS31275 and OCU_RS31280 and OCU_RS31270

7. Maltose-ABC transport (rxn05170_c0), EC 3.6.3.18, 3.6.3.19, 3.A.1.1.-
   H2O [cytosol] + ATP [cytosol] + Maltose [extracellular space] => ADP [cytosol] + Phosphate [cytosol] + H+ [cytosol] + Maltose [cytosol]
   Genes: OCU_RS31280 or OCU_RS35040 or (OCU_RS31265 and OCU_RS31275 and OCU_RS31270)

8. Isethionate transport via ABC system (rxn05594_c0)
   H2O [cytosol] + ATP [cytosol] + Isethionate [extracellular space] => ADP [cytosol] + Phosphate [cytosol] + H+ [cytosol] + Isethionate [cytosol]
   Genes: OCU_RS36765 and OCU_RS36770 and OCU_RS48420

9. butanesulfonate transport via ABC system (rxn05512_c0)
   H2O [cytosol] + ATP [cytosol] + butanesulfonate [extracellular space] => ADP [cytosol] + Phosphate [cytosol] + H+ [cytosol] + butanesulfonate [cytosol]
   Genes: OCU_RS36765 and OCU_RS36770 and OCU_RS48420

10. Glycine betaine transport via ABC system (rxn05181_c0), EC 3.A.1.12.-
   H2O [cytosol] + ATP [cytosol] + BET [extracellular space] => ADP [cytosol] + Phosphate [cytosol] + H+ [cytosol] + BET [cytosol]
   Genes: OCU_RS26390 or OCU_RS26385 or OCU_RS26400

11. formate transport in via proton symport (rxn05559_c0)
   Formate [extracellular space] + H+ [extracellular space] <=> Formate [cytosol] + H+ [cytosol]
   Genes: OCU_RS37080

12. nonpolar-amino-acid-transporting ATPase (rxn05165_c0), EC 3.6.3.22
   H2O [cytosol] + ATP [cytosol] + L-Proline [extracellular space] => ADP [cytosol] + Phosphate [cytosol] + H+ [cytosol] + L-Proline [cytosol]
   Genes: OCU_RS26390 or OCU_RS26385

13. manganese transport in via proton symport (rxn05618_c0), EC 2.A.55.-.-
   Mn2+ [extracellular space] + H+ [extracellular space] => Mn2+ [cytosol] + H+ [cytosol]
   Genes: OCU_RS29535 and OCU_RS36310 and OCU_RS49335 and OCU_RS46535

14. sulfoacetate transport via ABC system (rxn05656_c0)
   H2O [cytosol] + ATP [cytosol] + Sulfoacetate [extracellular space] => ADP [cytosol] + Phosphate [cytosol] + H+ [cytosol] + Sulfoacetate [cytosol]
   Genes: OCU_RS36765 and OCU_RS36770 and OCU_RS48420

15. maltohexaose transport via ABC system (rxn10174_c0)
   H2O [cytosol] + ATP [cytosol] + Maltohexaose [extracellular space] => ADP [cytosol] + Phosphate [cytosol] + H+ [cytosol] + Maltohexaose [cytosol]
   Genes: OCU_RS31270 or OCU_RS31275 or OCU_RS31280 or OCU_RS31265

16. nonpolar-amino-acid-transporting ATPase (rxn05179_c0), EC 3.6.3.22
   H2O [cytosol] + ATP [cytosol] + L-Isoleucine [extracellular space] => ADP [cytosol] + Phosphate [cytosol] + H+ [cytosol] + L-Isoleucine [cytosol]
   Genes: OCU_RS34255

17. methanesulfonate transport via ABC system (rxn05621_c0)
   H2O [cytosol] + ATP [cytosol] + methanesulfonate [extracellular space] => ADP [cytosol] + Phosphate [cytosol] + H+ [cytosol] + methanesulfonate [cytosol]
   Genes: OCU_RS36765 and OCU_RS36770 and OCU_RS48420

18. ATP phosphohydrolase (polar-amino-acid-importing) (rxn05155_c0), EC 3.6.3.21, 7.4.2.1
   H2O [cytosol] + ATP [cytosol] + L-Glutamine [extracellular space] => ADP [cytosol] + Phosphate [cytosol] + L-Glutamine [cytosol] + H+ [cytosol]
   Genes: OCU_RS47510

19. nonpolar-amino-acid-transporting ATPase (rxn05168_c0), EC 3.6.3.22
   H2O [cytosol] + ATP [cytosol] + L-Valine [extracellular space] => ADP [cytosol] + Phosphate [cytosol] + H+ [cytosol] + L-Valine [cytosol]
   Genes: OCU_RS34255

20. D-Glucose-ABC transport (rxn05147_c0), EC 7.5.2.-
   H2O [cytosol] + ATP [cytosol] + D-Glucose [extracellular space] => ADP [cytosol] + Phosphate [cytosol] + D-Glucose [cytosol] + H+ [cytosol]
   Genes: OCU_RS35040